# Microbial metabolism in diverse environments - Wolbachia endosymbiont of Dipetalonema caudispina
KEGG pathway weu01120
Organism: Wolbachia endosymbiont of Dipetalonema caudispina (Prokaryotes > Bacteria > Alphaproteobacteria > Wolbachia)
The steps and any description are KEGG's general ones. This genome's genes are matched to them by orthology.
Class: Pathway map

## CAM (Crassulacean acid metabolism), light (module M00169, complete in this genome)
1) (S)-Malate <=> Pyruvate + CO2. (S)-Malate + NADP+ <=> Pyruvate + CO2 + NADPH + H+ (R00216, EC 1.1.1.40). Catalysed by malate dehydrogenase (oxaloacetate-decarboxylating)(NADP+): GOY14_01455.
2) Pyruvate <=> Phosphoenolpyruvate. ATP + Pyruvate + Orthophosphate <=> AMP + Phosphoenolpyruvate + Diphosphate (R00206, EC 2.7.9.1). Catalysed by pyruvate, orthophosphate dikinase: GOY14_02110.

## Reductive pentose phosphate cycle (Calvin cycle) (module M00165, partly present)
1) CO2 + D-Ribulose 1,5-bisphosphate <=> 3-Phospho-D-glycerate. Reaction R00024. No gene is listed for this step.
2) 3-Phospho-D-glycerate <=> 3-Phospho-D-glyceroyl phosphate. ATP + 3-Phospho-D-glycerate <=> ADP + 3-Phospho-D-glyceroyl phosphate (R01512, EC 2.7.2.3). Catalysed by phosphoglycerate kinase: pgk (GOY14_02765).
3) 3-Phospho-D-glyceroyl phosphate <=> D-Glyceraldehyde 3-phosphate. D-Glyceraldehyde 3-phosphate + Orthophosphate + NAD+ <=> 3-Phospho-D-glyceroyl phosphate + NADH + H+ (R01061, EC 1.2.1.12). Catalysed by glyceraldehyde 3-phosphate dehydrogenase (phosphorylating): gap (GOY14_01975).
4) D-Glyceraldehyde 3-phosphate <=> Glycerone phosphate (R01015, EC 5.3.1.1). Catalysed by triosephosphate isomerase (TIM): GOY14_00195.
5) D-Glyceraldehyde 3-phosphate + Glycerone phosphate <=> D-Fructose 1,6-bisphosphate. D-Fructose 1,6-bisphosphate <=> Glycerone phosphate + D-Glyceraldehyde 3-phosphate (R01068, EC 4.1.2.13). Catalysed by fructose-bisphosphate aldolase, class I: GOY14_00205.
6) D-Fructose 1,6-bisphosphate <=> D-Fructose 6-phosphate. D-Fructose 1,6-bisphosphate + H2O <=> D-Fructose 6-phosphate + Orthophosphate (R00762, EC 3.1.3.11). Catalysed by fructose-1,6-bisphosphatase II: glpX (GOY14_01695).
7) D-Fructose 6-phosphate + D-Glyceraldehyde 3-phosphate <=> D-Erythrose 4-phosphate + D-Xylulose 5-phosphate (R01067, EC 2.2.1.1). Catalysed by transketolase: tkt (GOY14_01350).
8) D-Erythrose 4-phosphate + Glycerone phosphate <=> Sedoheptulose 1,7-bisphosphate. Sedoheptulose 1,7-bisphosphate <=> Glycerone phosphate + D-Erythrose 4-phosphate (R01829, EC 4.1.2.13). Catalysed by fructose-bisphosphate aldolase, class I: GOY14_00205.
9) From the product of step 7: D-Erythrose 4-phosphate + D-Fructose 6-phosphate <=> Sedoheptulose 7-phosphate + D-Glyceraldehyde 3-phosphate. Sedoheptulose 7-phosphate + D-Glyceraldehyde 3-phosphate <=> D-Erythrose 4-phosphate + D-Fructose 6-phosphate (R08575, EC 2.2.1.2). Catalysed by transaldolase: GOY14_02775.
10) From the product of step 8: Sedoheptulose 1,7-bisphosphate <=> Sedoheptulose 7-phosphate. Reaction R01845. No gene is listed for this step.
11) Sedoheptulose 7-phosphate + D-Glyceraldehyde 3-phosphate <=> D-Ribose 5-phosphate + D-Xylulose 5-phosphate (R01641, EC 2.2.1.1). Catalysed by transketolase: tkt.
12) D-Ribose 5-phosphate <=> D-Ribulose 5-phosphate. Reaction R01056. No gene is listed for this step.
13) From the product of step 11: D-Xylulose 5-phosphate <=> D-Ribulose 5-phosphate. D-Ribulose 5-phosphate <=> D-Xylulose 5-phosphate (R01529, EC 5.1.3.1). Catalysed by ribulose-phosphate 3-epimerase: rpe (GOY14_01115).
14) D-Ribulose 5-phosphate <=> D-Ribulose 1,5-bisphosphate. Reaction R01523. No gene is listed for this step.

## Reductive citrate cycle (Arnon-Buchanan cycle) (module M00173, partly present)
1) Acetyl-CoA <=> Pyruvate. Reaction R01196 or R10866. No gene is listed for this step.
2) Pyruvate <=> Phosphoenolpyruvate. Reaction R00206 (GOY14_02110), as in step 2 of module M00169.
3) Phosphoenolpyruvate <=> Oxaloacetate. Reaction R00345. No gene is listed for this step.
4) Oxaloacetate <=> (S)-Malate. (S)-Malate + NAD+ <=> Oxaloacetate + NADH + H+ (R00342, EC 1.1.1.37). Catalysed by malate dehydrogenase: mdh (GOY14_01155).
5) (S)-Malate <=> Fumarate. (S)-Malate <=> Fumarate + H2O (R01082, EC 4.2.1.2). Catalysed by fumarate hydratase, class II: fumC (GOY14_02900).
6) Fumarate <=> Succinate. Quinone + Succinate <=> Hydroquinone + Fumarate (R02164, EC 1.3.5.1). Catalysed by succinate dehydrogenase flavoprotein subunit: GOY14_03150; succinate dehydrogenase iron-sulfur subunit: sdhB (GOY14_03080); succinate dehydrogenase cytochrome b subunit: sdhC (GOY14_02275); succinate dehydrogenase membrane anchor subunit: sdhD (GOY14_02270).
7) Succinate <=> Succinyl-CoA. ATP + Succinate + CoA <=> ADP + Orthophosphate + Succinyl-CoA (R00405, EC 6.2.1.5). Catalysed by succinyl-CoA synthetase alpha subunit: sucD (GOY14_01850); succinyl-CoA synthetase beta subunit: sucC (GOY14_01845).
8) Succinyl-CoA <=> 2-Oxoglutarate. Reaction R01197. No gene is listed for this step.
9) 2-Oxoglutarate <=> Isocitrate. Isocitrate + NADP+ <=> 2-Oxoglutarate + CO2 + NADPH + H+ (R00267, EC 1.1.1.42). Catalysed by isocitrate dehydrogenase: icd (GOY14_00690).
10) Isocitrate <=> cis-Aconitate. Isocitrate <=> cis-Aconitate + H2O (R01900, EC 4.2.1.3). Catalysed by aconitate hydratase: acnA (GOY14_00935).
11) cis-Aconitate <=> Citrate. Citrate <=> cis-Aconitate + H2O (R01325, EC 4.2.1.3). Catalysed by aconitate hydratase: acnA.
12) Citrate <=> (3S)-Citryl-CoA. Reaction R01322. No gene is listed for this step.
13) (3S)-Citryl-CoA <=> Oxaloacetate + Acetyl-CoA. Reaction R00354. No gene is listed for this step.

## Further reactions
- Propanoyl-CoA <=> (S)-Methylmalonyl-CoA. ATP + Propanoyl-CoA + HCO3- <=> ADP + Orthophosphate + (S)-Methylmalonyl-CoA (R01859, EC 6.4.1.3). Catalysed by propionyl-CoA carboxylase alpha subunit: GOY14_02690; propionyl-CoA carboxylase beta subunit: GOY14_00630.
- Oxaloacetate + Acetyl-CoA <=> Citrate. Citrate + CoA <=> Acetyl-CoA + H2O + Oxaloacetate (R00351, EC 2.3.3.1). Catalysed by citrate synthase: GOY14_01815.
- Isocitrate <=> Oxalosuccinate. Isocitrate + NADP+ <=> Oxalosuccinate + NADPH + H+ (R01899, EC 1.1.1.42). Catalysed by isocitrate dehydrogenase: icd.
- Oxalosuccinate <=> 2-Oxoglutarate. Oxalosuccinate <=> 2-Oxoglutarate + CO2 (R00268, EC 1.1.1.42). Catalysed by isocitrate dehydrogenase: icd.
- Glycine <=> L-Serine. 5,10-Methylenetetrahydrofolate + Glycine + H2O <=> Tetrahydrofolate + L-Serine (R00945, EC 2.1.2.1). Catalysed by glycine hydroxymethyltransferase: GOY14_00025.
- 2-Phospho-D-glycerate <=> Phosphoenolpyruvate. 2-Phospho-D-glycerate <=> Phosphoenolpyruvate + H2O (R00658, EC 4.2.1.11). Catalysed by enolase 1/2/3: GOY14_03240.
- 10-Formyltetrahydrofolate <=> 5,10-Methenyltetrahydrofolate. 5,10-Methenyltetrahydrofolate + H2O <=> 10-Formyltetrahydrofolate + H+ (R01655, EC 3.5.4.9). Catalysed by methylenetetrahydrofolate dehydrogenase (NADP+) / methenyltetrahydrofolate cyclohydrolase: folD (GOY14_00330).
- 5,10-Methenyltetrahydrofolate <=> 5,10-Methylenetetrahydrofolate. 5,10-Methylenetetrahydrofolate + NADP+ <=> 5,10-Methenyltetrahydrofolate + NADPH (R01220, EC 1.5.1.5). Catalysed by methylenetetrahydrofolate dehydrogenase (NADP+) / methenyltetrahydrofolate cyclohydrolase: folD.
- (2R)-3-Sulfolactate <=> 3-Sulfopyruvate. (2R)-3-Sulfolactate + NAD+ <=> 3-Sulfopyruvate + NADH + H+ (R07136, EC 1.1.1.37). Catalysed by malate dehydrogenase: mdh.
- L-Aspartate <=> 4-Phospho-L-aspartate. ATP + L-Aspartate <=> ADP + 4-Phospho-L-aspartate (R00480, EC 2.7.2.4). Catalysed by aspartate kinase: GOY14_01180.
- 4-Phospho-L-aspartate <=> L-Aspartate 4-semialdehyde. L-Aspartate 4-semialdehyde + Orthophosphate + NADP+ <=> 4-Phospho-L-aspartate + NADPH + H+ (R02291, EC 1.2.1.11). Catalysed by aspartate-semialdehyde dehydrogenase: GOY14_00420.
- (Z)-But-2-ene-1,2,3-tricarboxylate <=> (2S,3R)-3-Hydroxybutane-1,2,3-tricarboxylate. (2S,3R)-3-Hydroxybutane-1,2,3-tricarboxylate <=> (Z)-But-2-ene-1,2,3-tricarboxylate + H2O (R04425, EC 4.2.1.99). Catalysed by aconitate hydratase A / 2-methylisocitrate dehydratase: acnA.
- Pyruvate <=> Acetyl-CoA. Pyruvate + CoA + NAD+ <=> Acetyl-CoA + CO2 + NADH + H+ (R00209, EC 1.2.1.104). Catalysed by pyruvate dehydrogenase E1 component subunit alpha: pdhA (GOY14_01625); pyruvate dehydrogenase E1 component subunit beta: GOY14_02100; dihydrolipoyl dehydrogenase: lpdA (GOY14_01755), lpdA (GOY14_02510); pyruvate dehydrogenase E2 component (dihydrolipoyllysine-residue acetyltransferase): GOY14_00505.
- L-Glutamate <=> 2-Oxoglutarate. L-Glutamate + NAD+ + H2O <=> 2-Oxoglutarate + Ammonia + NADH + H+ (R00243, EC 1.4.1.2). Catalysed by glutamate dehydrogenase: GOY14_01385.
- 2-Oxoglutarate <=> Succinyl-CoA. 2-Oxoglutarate + CoA + NAD+ <=> Succinyl-CoA + CO2 + NADH + H+ (R08549, EC 1.2.1.105). Catalysed by 2-oxoglutarate dehydrogenase E1 component: GOY14_01750; dihydrolipoyl dehydrogenase: lpdA; 2-oxoglutarate dehydrogenase E2 component (dihydrolipoamide succinyltransferase): odhB (GOY14_00555).
- L-Glutamate <=> L-Glutamyl-tRNA(Glu). tRNA(Glu) + L-Glutamate + ATP <=> L-Glutamyl-tRNA(Glu) + Diphosphate + AMP (R05578, EC 6.1.1.17). Catalysed by glutamyl-tRNA synthetase: GOY14_02695, GOY14_03135.
- 5-Aminolevulinate <=> Porphobilinogen. 2 5-Aminolevulinate <=> Porphobilinogen + 2 H2O (R00036, EC 4.2.1.24). Catalysed by porphobilinogen synthase: hemB (GOY14_00925).
- Porphobilinogen <=> Hydroxymethylbilane. 4 Porphobilinogen + H2O <=> Hydroxymethylbilane + 4 Ammonia (R00084, EC 2.5.1.61). Catalysed by hydroxymethylbilane synthase: hemC (GOY14_01500).
- Hydroxymethylbilane <=> Uroporphyrinogen III. Hydroxymethylbilane <=> Uroporphyrinogen III + H2O (R03165, EC 4.2.1.75). Catalysed by uroporphyrinogen-III synthase: GOY14_01580.
- D-Ribose 5-phosphate <=> 5-Phospho-alpha-D-ribose 1-diphosphate. ATP + D-Ribose 5-phosphate <=> AMP + 5-Phospho-alpha-D-ribose 1-diphosphate (R01049, EC 2.7.6.1). Catalysed by ribose-phosphate pyrophosphokinase: prs (GOY14_03170).
- L-Serine <=> 5,10-Methylenetetrahydromethanopterin. L-Serine + 5,6,7,8-Tetrahydromethanopterin <=> 5,10-Methylenetetrahydromethanopterin + Glycine + H2O (R09099, EC 2.1.2.1). Catalysed by glycine hydroxymethyltransferase: GOY14_00025.
- 2-Phospho-D-glycerate <=> 3-Phospho-D-glycerate (R01518, EC 5.4.2.12). Catalysed by 2,3-bisphosphoglycerate-independent phosphoglycerate mutase: GOY14_03220.
- 4-Hydroxybenzoate <=> Phenol. 4-Hydroxybenzoate <=> Phenol + CO2 (R01238, EC 4.1.1.61). Catalysed by flavin prenyltransferase: GOY14_00325.
- L-Aspartate 4-semialdehyde <=> (2S,4S)-4-Hydroxy-2,3,4,5-tetrahydrodipicolinate. L-Aspartate 4-semialdehyde + Pyruvate <=> (2S,4S)-4-Hydroxy-2,3,4,5-tetrahydrodipicolinate + H2O (R10147, EC 4.3.3.7). Catalysed by 4-hydroxy-tetrahydrodipicolinate synthase: GOY14_00920.
- Ammonia <=> L-Glutamine. ATP + L-Glutamate + Ammonia <=> ADP + Orthophosphate + L-Glutamine (R00253, EC 6.3.1.2). Catalysed by glutamine synthetase: GOY14_01730.
- D-Fructose 1-phosphate <=> Glycerone phosphate. D-Fructose 1-phosphate <=> Glycerone phosphate + D-Glyceraldehyde (R02568, EC 4.1.2.13). Catalysed by fructose-bisphosphate aldolase, class I: GOY14_00205.
- Pyridoxamine <=> Pyridoxal. Pyridoxamine + H2O + Oxygen <=> Pyridoxal + Ammonia + Hydrogen peroxide (R01710, EC 1.4.3.5). Catalysed by pyridoxamine 5'-phosphate oxidase: pdxH (GOY14_00615).
- Pyridoxine <=> Pyridoxal. Pyridoxine + Oxygen <=> Pyridoxal + Hydrogen peroxide (R01711, EC 1.4.3.5). Catalysed by pyridoxamine 5'-phosphate oxidase: pdxH.
- N-Succinyl-LL-2,6-diaminoheptanedioate <=> LL-2,6-Diaminoheptanedioate. N-Succinyl-LL-2,6-diaminoheptanedioate + H2O <=> Succinate + LL-2,6-Diaminoheptanedioate (R02734, EC 3.5.1.18). Catalysed by succinyl-diaminopimelate desuccinylase: dapE (GOY14_02490).
- LL-2,6-Diaminoheptanedioate <=> meso-2,6-Diaminoheptanedioate (R02735, EC 5.1.1.7). Catalysed by diaminopimelate epimerase: dapF (GOY14_01855).
- 2,3,4,5-Tetrahydrodipicolinate <=> (2S,4S)-4-Hydroxy-2,3,4,5-tetrahydrodipicolinate. 2,3,4,5-Tetrahydrodipicolinate + NAD+ + H2O <=> (2S,4S)-4-Hydroxy-2,3,4,5-tetrahydrodipicolinate + NADH + H+ (R04198, EC 1.17.1.8). Catalysed by 4-hydroxy-tetrahydrodipicolinate reductase: GOY14_01650.
- 2,3,4,5-Tetrahydrodipicolinate <=> (2S,4S)-4-Hydroxy-2,3,4,5-tetrahydrodipicolinate. 2,3,4,5-Tetrahydrodipicolinate + NADP+ + H2O <=> (2S,4S)-4-Hydroxy-2,3,4,5-tetrahydrodipicolinate + NADPH + H+ (R04199, EC 1.17.1.8). Catalysed by 4-hydroxy-tetrahydrodipicolinate reductase: GOY14_01650.
- 2,3,4,5-Tetrahydrodipicolinate <=> N-Succinyl-2-L-amino-6-oxoheptanedioate. Succinyl-CoA + 2,3,4,5-Tetrahydrodipicolinate + H2O <=> CoA + N-Succinyl-2-L-amino-6-oxoheptanedioate (R04365, EC 2.3.1.117). Catalysed by 2,3,4,5-tetrahydropyridine-2,6-dicarboxylate N-succinyltransferase: dapD (GOY14_02715).
- N-Succinyl-LL-2,6-diaminoheptanedioate <=> N-Succinyl-2-L-amino-6-oxoheptanedioate. N-Succinyl-LL-2,6-diaminoheptanedioate + 2-Oxoglutarate <=> N-Succinyl-2-L-amino-6-oxoheptanedioate + L-Glutamate (R04475, EC 2.6.1.17). Catalysed by acetylornithine/N-succinyldiaminopimelate aminotransferase: GOY14_00320.

## Modules complete in this genome
- CAM (Crassulacean acid metabolism), light (M00169)

## Related pathways
- Glycolysis / Gluconeogenesis; Citrate cycle (TCA cycle); Pentose phosphate pathway; Fructose and mannose metabolism; Purine metabolism; Glycine, serine and threonine metabolism; Lysine biosynthesis; Lysine degradation; Inositol phosphate metabolism; Pyruvate metabolism; Glyoxylate and dicarboxylate metabolism; Methane metabolism; Carbon fixation by Calvin cycle; Other carbon fixation pathways; Vitamin B6 metabolism; Nicotinate and nicotinamide metabolism; Nitrogen metabolism
